Bacteroides_massiliensis_B846dnLKV334 (opencobra/cobratoolbox): Methionine and cysteine metabolism
Organism: Phocaeicola massiliensis
18 reactions and 12 genes.

1. S-adenosylhomocysteine nucleosidase reversible (AHCYSNS_r), EC 3.2.2.9
   S-Adenosyl-L-homocysteine + H2O ⇌ Adenine + S-Ribosyl-L-homocysteine  (cytosol)
   Genes: g.29559.CDS.3968 and g.29559.CDS.3968

2. ribosylhomocysteinase (RHC)
   H2O + S-Ribosyl-L-homocysteine → L-homocysteine + D-ribose  (cytosol)

3. O-Acetyl-L-homoserine acetate-lyase (AHSERL3)
   O-Acetyl-L-homoserine + Reduced thioredoxin + thiosulfate(2-) ⇌ acetate + H+ + L-homocysteine + Sulfite + Oxidized thioredoxin  (cytosol)
   Genes: 1121098.3.peg.2616 or 1121098.3.peg.677

4. cysteine synthase (Thiosulfate) (CYSS3r)
   O-Acetyl-L-serine + Reduced thioredoxin + thiosulfate(2-) ⇌ acetate + L-cysteine + H+ + Sulfite + Oxidized thioredoxin  (cytosol)
   Genes: 1121098.3.peg.2409

5. O-Acetyl-L-homoserine succinate-lyase (adding cysteine) (METB1), EC 2.5.1.48
   O-Acetyl-L-homoserine + L-cysteine → acetate + L-cystathionine + H+  (cytosol)

6. Cystathionine G-Lyase (CYSTGL), EC 4.4.1.1
   L-cystathionine + H2O → 2-Oxobutanoate + L-cysteine + Ammonium  (cytosol)

7. O-succinylhomoserine lyase (L-cysteine) (SHSL1), EC 2.5.1.48
   L-cysteine + O-Succinyl-L-homoserine → L-cystathionine + H+ + Succinate  (cytosol)

8. Cystathionine Beta-Synthase (CYSTS), EC 4.2.1.22
   L-homocysteine + L-serine → L-cystathionine + H2O  (cytosol)

9. Methionine Synthase (METS), EC 2.1.1.13
   5-Methyltetrahydrofolate + L-homocysteine → H+ + L-methionine + 5,6,7,8-Tetrahydrofolate  (cytosol)
   Genes: 1121098.3.peg.418 or 1121098.3.peg.644

10. Methionine Adenosyltransferase (METAT), EC 2.5.1.6
   ATP + H2O + L-methionine → S-Adenosyl-L-methionine + phosphate + Diphosphate  (cytosol)
   Genes: g.29559.CDS.3255

11. S-ribosylhomocysteine cleavage enzyme (RHCCE), EC 4.4.1.21
   S-Ribosyl-L-homocysteine → 4,5-dihydroxy-2,3-pentanedione + L-homocysteine  (cytosol)
   Genes: g.29559.CDS.3464

12. O-acetylhomoserine (thiol)-lyase (AHSERL2), EC 2.5.1.49
   O-Acetyl-L-homoserine + Hydrogen sulfide → acetate + H+ + L-homocysteine  (cytosol)
   Genes: 1121098.3.peg.2616 or 1121098.3.peg.677

13. homoserine O-succinyltransferase (HSST), EC 2.3.1.46
   L-homoserine + Succinyl-CoA → CoA + O-Succinyl-L-homoserine  (cytosol)
   Genes: 1121098.3.peg.2234

14. O-succinylhomoserine lyase (H2S), irreversible (SHSL2), EC 2.5.1.-, 2.5.1.48
   Hydrogen sulfide + O-Succinyl-L-homoserine → H+ + L-homocysteine + Succinate  (cytosol)

15. 3-Mercaptopyruvate Sulfurtransferase (MCPST), EC 2.8.1.2
   hydrogen cyanide + 3-mercaptopyruvate → H+ + pyruvate + thiocyanate  (cytosol)
   Genes: g.29559.CDS.1239

16. Serine acetyltransferase (EC 2.3.1.30) (SERATi)
   Acetyl-CoA + L-serine → O-Acetyl-L-serine + CoA  (cytosol)
   Genes: 1121098.3.peg.3789

17. cysteine synthase (CYSS), EC 2.5.1.47, 2.5.1.65
   O-Acetyl-L-serine + Hydrogen sulfide → acetate + L-cysteine + H+  (cytosol)
   Genes: 1121098.3.peg.2409

18. L-Serine Ammonia-Lyase Ec:4.3.1.17 (r0060)
   L-serine → Ammonium + pyruvate  (cytosol)
   Genes: g.29559.CDS.1987